Pathway: Degradation of aromatic compounds - Anopheles albimanus
KEGG pathway aali01220
Organism: Anopheles albimanus (Eukaryotes > Animals > Insects > Diptera)
Derived from the reference map by orthology, which does not show that the pathway is active here.
Class: Pathway map

Reactions:
- 6-Hydroxyhexanoic acid => Adipate semialdehyde. 6-Hydroxyhexanoic acid + NADP+ <=> Adipate semialdehyde + NADPH + H+ (R05231, EC 1.1.1.2). Catalysed by alcohol dehydrogenase (NADP+): 118457823.
- 1-Hydroxymethylnaphthalene => 1-Naphthaldehyde. 1-Hydroxymethylnaphthalene + NAD+ <=> 1-Naphthaldehyde + NADH + H+ (R06917, EC 1.1.1.1). Catalysed by S-(hydroxymethyl)glutathione dehydrogenase / alcohol dehydrogenase: Fdh (118466564).
- (2-Naphthyl)methanol => 2-Naphthaldehyde. (2-Naphthyl)methanol + NAD+ <=> 2-Naphthaldehyde + NADH + H+ (R06927, EC 1.1.1.1). Catalysed by S-(hydroxymethyl)glutathione dehydrogenase / alcohol dehydrogenase: Fdh.
